Cardiolipin Biosynthesis CL(a-15:0/18:2(9Z,11Z)/i-20:0/a-25:0) (SMP0702269)

Organism: Rattus norvegicus
Category: Metabolite Pathway / Metabolic
Propagated by homology from SMP0242053

Summary:
Cardiolipin (CL) is an important component of the inner mitochondrial membrane where it constitutes about 20% of the total lipid composition. It is essential for the optimal function of numerous enzymes that are involved in mitochondrial energy metabolism (Wikipedia). Cardiolipin biosynthesis occurs mainly in the mitochondria, but there also exists an alternative synthesis route for CDP-diacylglycerol that takes place in the endoplasmic reticulum. This second route may supplement this pathway. All membrane-localized enzymes are coloured dark green in the image. First, dihydroxyacetone phosphate (or glycerone phosphate) from glycolysis is used by the cytosolic enzyme glycerol-3-phosphate dehydrogenase [NAD(+)] to synthesize sn-glycerol 3-phosphate. Second, the mitochondrial outer membrane enzyme glycerol-3-phosphate acyltransferase esterifies an acyl-group to the sn-1 position of sn-glycerol 3-phosphate to form 1-acyl-sn-glycerol 3-phosphate (lysophosphatidic acid or LPA). Third, the enzyme 1-acyl-sn-glycerol-3-phosphate acyltransferase converts LPA into phosphatidic acid (PA or 1,2-diacyl-sn-glycerol 3-phosphate) by esterifying an acyl-group to the sn-2 position of the glycerol backbone. PA is then transferred to the inner mitochondrial membrane to continue cardiolipin synthesis. Fourth, magnesium-dependent phosphatidate cytidylyltransferase catalyzes the conversion of PA into CDP-diacylglycerol. Fifth, CDP-diacylglycerol--glycerol-3-phosphate 3-phosphatidyltransferase synthesizes phosphatidylglycerophosphate (PGP). Sixth, phosphatidylglycerophosphatase and protein-tyrosine phosphatase dephosphorylates PGP to form phosphatidylglycerol (PG). Last, cardiolipin synthase catalyzes the synthesis of cardiolipin by transferring a phosphatidyl group from a second CDP-diacylglycerol to PG. It requires a divalent metal cation cofactor.

References:
PMID 15057822, PMID 22673903, PMID 15489334, PMID 15632090